Pantothenate and CoA biosynthesis in Helicobacter pylori SouthAfrica20
Subsystem of 1352356.3 (emmamglass/PATHGENN), a genome-scale metabolic model of Helicobacter pylori SouthAfrica20. It holds 10 reactions and 7 genes.
The model file names no subsystems; reactions are grouped by the subsystem or pathway that their identifiers have in BiGG, VMH, KEGG or MetaCyc, so a group may be only a fragment of its pathway.
The model names genes by KEGG entries, such as hpys:HPSA20_0435. These are probably homologs, not this organism's own genes.

1. 3-CH3-2-OXOBUTANOATE-OH-CH3-XFER-RXN (rxn30578_c), EC 2.1.2.11
   3-Methyl-2-oxobutanoate + 5-10-Methylenetetrahydrofolate + H2O <-> Tetrahydrofolate + 2-Dehydropantoate  (cytosol)
   Genes: hpys:HPSA20_0435

2. ATP:pantothenate 4'-phosphotransferase (rxn02128_c), EC 2.7.1.33, 2.7.1.34
   Pantetheine + ATP <-> Phosphopantetheine + ADP + H+  (cytosol)
   Genes: hpys:HPSA20_0911

3. Pantetheine-Phosphate Adenylyltransferase (rxn32643_c), EC 2.7.7.3
   Phosphopantetheine + ATP -> Dephospho-CoA + PPi  (cytosol)
   Genes: hpys:HPSA20_1539

4. Dephospho-Coa Kinase (rxn33067_c), EC 2.7.1.24
   ATP + Dephospho-CoA -> ADP + CoA + H+  (cytosol)
   Genes: hpys:HPSA20_0883

5. ATP:pantothenate 4'-phosphotransferase (rxn12510_c), EC 2.7.1.33
   PAN + ATP <-> 4-phosphopantothenate + ADP + H+  (cytosol)
   Genes: hpys:HPSA20_0911

6. (R)-4'-Phosphopantothenate:L-Cysteine Ligase (rxn09177_c), EC 6.3.2.5
   4-phosphopantothenate + CTP + L-Cysteine -> PPi + CMP + 2 H+ + (R)-4'-Phosphopantothenoyl-L-cysteine  (cytosol)
   Genes: hpys:HPSA20_0893

7. ATP:pantothenate 4'-phosphotransferase (rxn03047_c), EC 2.7.1.33
   N-Pantothenoylcysteine + ATP <-> (R)-4'-Phosphopantothenoyl-L-cysteine + ADP + H+  (cytosol)
   Genes: hpys:HPSA20_0911

8. N-[(R)-4'-Phosphopantothenoyl]-L-cysteine carboxy-lyase (rxn02341_c), EC 4.1.1.36
   (R)-4'-Phosphopantothenoyl-L-cysteine + H+ -> CO2 + Phosphopantetheine  (cytosol)
   Genes: hpys:HPSA20_0893

9. CoA:apo-[acyl-carrier-protein] pantetheinephosphotransferase (rxn06023_c), EC 2.7.8.-, 2.7.8.7
   apo-ACP + CoA <-> Adenosine 3-5-bisphosphate + ACP  (cytosol)
   Genes: hpys:HPSA20_0856

10. 2,3-Dihydroxy-3-Methylbutanoate:Nadp+ Oxidoreductase (Isomerizing) (rxn33637_c), EC 1.1.1.86
   ALCTT + NADPH + H+ <-> 2,3-Dihydroxy-isovalerate + NADP  (cytosol)
   Genes: hpys:HPSA20_0366